328813.0 (lanl/friendlyNets): Exchange and demand reactions
Organism: Alistipes onderdonkii
75 reactions.

Boundary reactions, extracellular space, both ways: H+; Adenosine; Urea; Pb; Deoxyuridine; PPi; Salicin; Cd2+; Cbl; Inosine; GLUM; D-Fructose; Cytidine; Ca2+; Cu2+; Glycerol-3-phosphate; Thymidine; D-Mannitol; chromate; Maltose; K+; Glycerol; Phosphate; Deoxyadenosine; Zn2+; Uridine; Deoxycytidine; Sucrose; Dulcose; L-Glutamate; GABA; Xylose; N-Acetyl-D-glucosamine; Ursin; Deoxyguanosine; Glucuronate; Deoxyinosine; Sorbitol; D-Galacturonate; D-Mannose; Fe2+; Formate; Na+; Mn2+; Co2+; Guanosine; Cl-; 2-Oxoglutarate; Hg2+; D-Glucose; TRHL; Mg; Sulfate; Vitamin B12; L-Rhamnose; Adenine; Calomide; Oxalate; H2O; fe3; O2; CO2.
Boundary reactions, cytosol, leaves the system: Biomass; glycogen(n-1); S-Adenosyl-4-methylthio-2-oxobutanoate.
Boundary reactions, extracellular space, enters the system: Folate; L-Tryptophan; Thiamine phosphate; GSH; 8-Amino-7-oxononanoate; Heme; Dephospho-CoA; 1,2-Diacyl-sn-glycerol dioctadecanoyl; L-Cystine.
Boundary reactions, extracellular space, leaves the system: 7-8-Diaminononanoate.